Stickland Reaction in an organism or community that the file does not name
Subsystem of rBioNetDB (TheMEMOLab/SalmonMicrobialGenomeAtlas_SMGA), a genome-scale metabolic model of an organism or community that the file does not name. It holds 6 reactions.
The model file names no subsystems; reactions are grouped by the subsystem or pathway that their identifiers have in BiGG, VMH, KEGG or MetaCyc, so a group may be only a fragment of its pathway.

1. D-alanine transaminase (ALATA_D), EC 2.6.1.21
   2-Oxoglutarate + D-Alanine ⇌ Pyruvate + D-Glutamate  (cytosol)

2. GLYB_R
   2 H+ + Phosphate + NADH + Glycine betaine → H2O + NAD+ + Acetyl phosphate + Trimethylamine  (cytosol)

3. ACTPO
   H2O + Ammonium + Acetyl phosphate + Oxidized thioredoxin ⇌ H+ + Phosphate + Glycine + Reduced thioredoxin  (cytosol)

4. ILE_ST
   H2O + NAD+ + (S)-3-Methyl-2-oxopentanoate → H+ + NADH + CO2 + 2mbut  (cytosol)

5. LEU_ST
   H2O + NAD+ + 4-Methyl-2-oxopentanoate → H+ + NADH + CO2 + isoval  (cytosol)

6. VAL_ST
   H2O + NAD+ + 3-Methyl-2-oxobutanoate → H+ + NADH + CO2 + isobut  (cytosol)